Plant polysaccharide degradation in Escherichia coli KTE62
Subsystem of AGORA2 Escherichia coli KTE62, a genome-scale metabolic model of Escherichia coli KTE62, version 2.01. It holds 5 reactions and 4 genes.

1. UDP-apiose:apigenin 7-O-beta-D-glucoside 2-O-beta-D-apiofuranosyltransferase
   Apigenin 7-O-beta-D-glucoside + UDP-apiose ⇌ Apigenin 7-O-[beta-D-apiosyl-(1->2)-beta-D-glucoside] + H+ + UDP  (cytosol)
   Genes: A1SW_RS19065

2. ATP:L-arabinose 1-phosphotransferase
   L-arabinose + ATP ⇌ ADP + beta-L-Arabinose 1-phosphate  (cytosol)
   Genes: A1SW_RS07395 or WP_000144110.1

3. a-galactosidase (melibiose), EC 3.2.1.22
   H2O + Melibiose → D-Galactose + D-glucose  (cytosol)
   Genes: A1SW_RS23130

4. a-galactosidase (stachyose), EC 3.2.1.22
   H2O + Stachyose ⇌ D-Galactose + Raffinose  (cytosol)
   Genes: A1SW_RS23130

5. Raffinose galactohydrolase, EC 3.2.1.22
   H2O + Raffinose → D-Galactose + Sucrose  (cytosol)
   Genes: A1SW_RS23130

Genes: A1SW_RS19065, A1SW_RS07395, WP_000144110.1, A1SW_RS23130